AGORA2 Escherichia coli 3003: Pyrimidine synthesis
Organism: Escherichia coli 3003
23 reactions and 20 genes.

- 2 ATP + L-glutamine + H2O + Bicarbonate -> 2 ADP + Carbamoyl phosphate + L-glutamate + 2 H+ + phosphate in the cytosol. Carbamoyl-Phosphate Synthase (Glutamine-Hydrolysing) (EC 6.3.5.5), encoded by 869692.4.4719_1.peg or 869692.4.4720_4.peg.
- L-aspartate + Carbamoyl phosphate -> N-Carbamoyl-L-aspartate + H+ + phosphate in the cytosol. aspartate carbamoyltransferase (EC 2.1.3.2), encoded by 869692.4.151_5.peg.
- (S)-dihydroorotate + H2O <-> N-Carbamoyl-L-aspartate + H+ in the cytosol. Dihydroorotase (EC 3.5.2.3), encoded by 869692.4.3888_6.peg.
- ATP + L-glutamine + H2O + UTP -> ADP + CTP + L-glutamate + 2 H+ + phosphate in the cytosol. CTP Synthase (Glutamine) (EC 6.3.4.2), encoded by 869692.4.1782_19.peg.
- (S)-dihydroorotate + Ubiquinone-8 -> Orotate + Ubiquinol-8 in the cytosol. dihydoorotic acid dehydrogenase (quinone8) (EC 1.3.5.2), encoded by 869692.4.2787_7.peg.
- Orotate + 5-Phospho-alpha-D-ribose 1-diphosphate -> Orotidine 5-phosphate + Diphosphate in the cytosol. Orotidine-5-phosphate pyrophosphate phosphoribosyltransferase (EC 2.4.2.10), encoded by 869692.4.908_13.peg.
- H+ + Orotidine 5-phosphate -> CO2 + UMP in the cytosol. Orotidine-5-Phosphate Decarboxylase (EC 4.1.1.23), encoded by 869692.4.3677_14.peg.
- (S)-dihydroorotate + Menaquinone 8 -> Menaquinol 8 + Orotate in the cytosol. dihydroorotic acid (menaquinone-8) (EC 1.3.5.2), encoded by 869692.4.2787_7.peg.
- ATP + Uridine -> ADP + H+ + UMP in the cytosol. Uridine Kinase (ATP:Uridine) (EC 2.7.1.213, 2.7.1.48), encoded by EC3003_RS10930 or WP_001295424.1 or (WP_000808354.1 or EC3003_RS14500).
- Cytidine + dCTP -> CMP + dCDP + H+ in the cytosol. cytidine kinase (dCTP:Cytidine) (EC 2.7.1.48), encoded by EC3003_RS10930 or (EC3003_RS14500 or WP_000808354.1).
- Cytidine + dUTP -> CMP + dUDP + H+ in the cytosol. cytidine kinase (dUTP:Cytidine) (EC 2.7.1.48), encoded by EC3003_RS10930 or (EC3003_RS14500 or WP_000808354.1).
- Cytidine + dATP -> CMP + dADP + H+ in the cytosol. cytidine kinase (dATP:Cytidine) (EC 2.7.1.48), encoded by EC3003_RS10930 or (WP_000808354.1 or EC3003_RS14500).
- Cytidine + dGTP -> CMP + dGDP + H+ in the cytosol. cytidine kinase (dGTP:Cytidine) (EC 2.7.1.48), encoded by EC3003_RS10930 or (EC3003_RS14500 or WP_000808354.1).
- Cytidine + dTTP -> CMP + dTDP + H+ in the cytosol. cytidine kinase (dTTP:Cytidine) (EC 2.7.1.48), encoded by EC3003_RS10930 or (WP_000808354.1 or EC3003_RS14500).
- GTP + Uridine -> GDP + H+ + UMP in the cytosol. uridine kinase (GTP:Uridine) (EC 2.7.1.48), encoded by EC3003_RS10930 or WP_001295424.1 or (WP_000808354.1 or EC3003_RS14500).
- ITP(3-) + Uridine -> H+ + IDP(3-) + UMP in the cytosol. uridine kinase (ITP:Uridine) (EC 2.7.1.48), encoded by EC3003_RS10930 or WP_001295424.1 or (WP_000808354.1 or EC3003_RS14500).
- Uridine + UTP -> H+ + UDP + UMP in the cytosol. uridine kinase (UTP:Uridine) (EC 2.7.1.48), encoded by EC3003_RS10930 or (EC3003_RS14500 or WP_000808354.1).
- dCTP + Uridine -> dCDP + H+ + UMP in the cytosol. uridine kinase (dCTP:Uridine) (EC 2.7.1.48), encoded by EC3003_RS10930 or (EC3003_RS14500 or WP_000808354.1).
- dUTP + Uridine -> dUDP + H+ + UMP in the cytosol. uridine kinase (dUTP:Uridine) (EC 2.7.1.48), encoded by EC3003_RS10930 or (EC3003_RS14500 or WP_000808354.1).
- dATP + Uridine -> dADP + H+ + UMP in the cytosol. uridine kinase (dATP:Uridine) (EC 2.7.1.48), encoded by EC3003_RS10930 or (WP_000808354.1 or EC3003_RS14500).
- dGTP + Uridine -> dGDP + H+ + UMP in the cytosol. uridine kinase (dGTP:Uridine) (EC 2.7.1.48), encoded by EC3003_RS10930 or (WP_000808354.1 or EC3003_RS14500).
- dTTP + Uridine -> dTDP + H+ + UMP in the cytosol. uridine kinase (dTTP:Uridine) (EC 2.7.1.48), encoded by EC3003_RS10930 or (EC3003_RS14500 or WP_000808354.1).
- alpha-D-Ribose 5-phosphate + uracil <-> H2O + Pseudouridine 5-phosphate in the cytosol. yUMP synthetase (EC 4.2.1.70), encoded by (EC3003_RS16345 and EC3003_RS12180) or (EC3003_RS05440 and EC3003_RS00680 and EC3003_RS04890 and EC3003_RS11530 and EC3003_RS04650 and EC3003_RS13615).

Genes: 869692.4.151_5.peg, 869692.4.4719_1.peg, 869692.4.4720_4.peg, 869692.4.1782_19.peg, 869692.4.2787_7.peg, 869692.4.3888_6.peg, 869692.4.3677_14.peg, 869692.4.908_13.peg, EC3003_RS10930, WP_001295424.1, WP_000808354.1, EC3003_RS14500, EC3003_RS16345, EC3003_RS12180, EC3003_RS05440, EC3003_RS00680, EC3003_RS04890, EC3003_RS11530, EC3003_RS04650, EC3003_RS13615